Path2Models BMID000000141604: Flavonoid biosynthesis
Organism: Salinispora tropica (strain ATCC BAA-916 / DSM 44818 / CNB-440)
1 reaction and 2 genes.
The model assigns no subsystems; reactions are grouped by the KEGG pathway of their KEGG reaction, so a group may be only a fragment of its pathway. Arrows are two-way because the pipeline did not curate directions.

1. S-Adenosyl-L-methionine:caffeoyl-CoA 3-O-methyltransferase, EC 2.1.1.104
   H(+) + S-adenosyl-L-homocysteine + feruloyl-CoA ⇌ S-adenosyl-L-methionine + caffeoyl-CoA  (intracellular)
   Genes: STROP_RS04305 [Strop_0850] or MetaCyc_GI49_864_MONOMER

Genes: STROP_RS04305, MetaCyc_GI49_864_MONOMER